filtered-Reactions.tbl (DriesClose/Validation-PaRMMoSaHN): PWY66-429
Organism: an organism or community that the file does not name
9 reactions and 5 genes.

1. Octanoyl-[acyl-carrier protein]:malonyl-[acyl-carrier-protein] C-acyltransferase (decarboxylating), EC 2.3.1.179, 2.3.1.41
   H+ + Octanoyl-ACP + Malonyl-acyl-carrierprotein- → CO2 + 3-oxodecanoyl-acp + ACP  (cytosol)
   Genes: BCPNCO_10345 or BCPNCO_18235 or BCPNCO_18245 or BCPNCO_18260 or BCPNCO_19560
   KEGG R04960; MetaNetX MNXR109251

2. acetyl-CoA:[acyl-carrier-protein] S-acetyltransferase, EC 2.3.1.180
   Acetyl-CoA + ACP ⇌ CoA + Acetyl-ACP  (cytosol)
   Genes: BCPNCO_18245 or BCPNCO_18260
   KEGG R01624; MetaNetX MNXR95376

3. Acyl-[acyl-carrier-protein]:malonyl-[acyl-carrier-protein] C-acyltransferase (decarboxylating), EC 2.3.1.179, 2.3.1.41
   H+ + Malonyl-acyl-carrierprotein- + Acetyl-ACP → CO2 + Acetoacetyl-ACP + ACP  (cytosol)
   Genes: BCPNCO_10345 or BCPNCO_18235 or BCPNCO_18245 or BCPNCO_18260 or BCPNCO_19560
   KEGG R04355; MetaNetX MNXR100912

4. Malonyl-CoA:[acyl-carrier-protein] S-malonyltransferase, EC 2.3.1.39
   Malonyl-CoA + ACP → CoA + Malonyl-acyl-carrierprotein-  (cytosol)
   Genes: BCPNCO_18245
   KEGG R01626; MetaNetX MNXR101421

5. Tetradecanoyl-[acyl-carrier protein]:malonyl-[acyl-carrier-protein] C-acyltransferase (decarboxylating), EC 2.3.1.179, 2.3.1.41
   H+ + Myristoyl-ACP + Malonyl-acyl-carrierprotein- → CO2 + 3-oxohexadecanoyl-acp + ACP  (cytosol)
   Genes: BCPNCO_10345 or BCPNCO_18235 or BCPNCO_18245 or BCPNCO_18260 or BCPNCO_19560
   KEGG R04968; MetaNetX MNXR109257

6. dodecanoyl-[acyl-carrier-protein]:malonyl-[acyl-carrier-protein] C-acyltransferase (decarboxylating), EC 2.3.1.179, 2.3.1.41
   H+ + Dodecanoyl-ACP + Malonyl-acyl-carrierprotein- → CO2 + 3-oxotetradecanoyl-acp + ACP  (cytosol)
   Genes: BCPNCO_10345 or BCPNCO_18235 or BCPNCO_18245 or BCPNCO_18260 or BCPNCO_19560
   KEGG R04726; MetaNetX MNXR109082

7. butyryl-[acyl-carrier protein]:malonyl-[acyl-carrier-protein] C-acyltransferase (decarboxylating), EC 2.3.1.179, 2.3.1.41
   H+ + Butyryl-ACP + Malonyl-acyl-carrierprotein- → CO2 + 3-Oxohexanoyl-[acp] + ACP  (cytosol)
   Genes: BCPNCO_10345 or BCPNCO_18235 or BCPNCO_18245 or BCPNCO_18260 or BCPNCO_19560
   KEGG R04952; MetaNetX MNXR109245

8. Decanoyl-[acyl-carrier protein]:malonyl-[acyl-carrier-protein] C-acyltransferase (decarboxylating), EC 2.3.1.179, 2.3.1.41
   H+ + Decanoyl-ACP + Malonyl-acyl-carrierprotein- → CO2 + 3-oxododecanoyl-acp + ACP  (cytosol)
   Genes: BCPNCO_10345 or BCPNCO_18235 or BCPNCO_18245 or BCPNCO_18260 or BCPNCO_19560
   KEGG R04963; MetaNetX MNXR109254

9. hexanoyl-[acyl-carrier protein]:malonyl-[acyl-carrier-protein] C-acyltransferase (decarboxylating), EC 2.3.1.179, 2.3.1.41
   H+ + Hexanoyl-ACP + Malonyl-acyl-carrierprotein- → CO2 + 3-oxooctanoyl-acp + ACP  (cytosol)
   Genes: BCPNCO_10345 or BCPNCO_18235 or BCPNCO_18245 or BCPNCO_18260 or BCPNCO_19560
   KEGG R04957; MetaNetX MNXR109248

Genes: BCPNCO_10345, BCPNCO_18235, BCPNCO_18245, BCPNCO_18260, BCPNCO_19560